GeneralModel (HelikarLab/COMO): Transport, extracellular (part 10 of 19)
Organism: Homo sapiens
2693 reactions and 293 genes.

1289. Resistance-Nodulation-Cell Division (RND) TCDB:2.A.60.1.5
   S-Glutathionyl-Ethacrynic-Acid [cytoplasm] + Prostaglandin-B2 [extracellular] + Bicarbonate [cytoplasm] -> S-Glutathionyl-Ethacrynic-Acid [extracellular] + Prostaglandin-B2 [cytoplasm] + Bicarbonate [extracellular]
   Genes: SLCO1B1

1290. Resistance-Nodulation-Cell Division (RND) TCDB:2.A.60.1.5
   S-Glutathionyl-Ethacrynic-Acid [cytoplasm] + Prostaglandin-C1 [extracellular] + Bicarbonate [cytoplasm] -> S-Glutathionyl-Ethacrynic-Acid [extracellular] + Prostaglandin-C1 [cytoplasm] + Bicarbonate [extracellular]
   Genes: SLCO1B1

1291. Resistance-Nodulation-Cell Division (RND) TCDB:2.A.60.1.5
   S-Glutathionyl-Ethacrynic-Acid [cytoplasm] + Prostaglandin-C2 [extracellular] + Bicarbonate [cytoplasm] -> S-Glutathionyl-Ethacrynic-Acid [extracellular] + Prostaglandin-C2 [cytoplasm] + Bicarbonate [extracellular]
   Genes: SLCO1B1

1292. Resistance-Nodulation-Cell Division (RND) TCDB:2.A.60.1.5
   S-Glutathionyl-Ethacrynic-Acid [cytoplasm] + Prostaglandin-D1 [extracellular] + Bicarbonate [cytoplasm] -> S-Glutathionyl-Ethacrynic-Acid [extracellular] + Prostaglandin-D1 [cytoplasm] + Bicarbonate [extracellular]
   Genes: SLCO1B1

1293. Resistance-Nodulation-Cell Division (RND) TCDB:2.A.60.1.5
   S-Glutathionyl-Ethacrynic-Acid [cytoplasm] + Bicarbonate [cytoplasm] + Prostaglandin D2 [extracellular] -> S-Glutathionyl-Ethacrynic-Acid [extracellular] + Bicarbonate [extracellular] + Prostaglandin D2 [cytoplasm]
   Genes: SLCO1B1

1294. Resistance-Nodulation-Cell Division (RND) TCDB:2.A.60.1.5
   S-Glutathionyl-Ethacrynic-Acid [cytoplasm] + Prostaglandin-D3 [extracellular] + Bicarbonate [cytoplasm] -> S-Glutathionyl-Ethacrynic-Acid [extracellular] + Prostaglandin-D3 [cytoplasm] + Bicarbonate [extracellular]
   Genes: SLCO1B1

1295. Resistance-Nodulation-Cell Division (RND) TCDB:2.A.60.1.5
   S-Glutathionyl-Ethacrynic-Acid [cytoplasm] + Prostaglandin-F1Alpha [extracellular] + Bicarbonate [cytoplasm] -> S-Glutathionyl-Ethacrynic-Acid [extracellular] + Prostaglandin-F1Alpha [cytoplasm] + Bicarbonate [extracellular]
   Genes: SLCO1B1

1296. Resistance-Nodulation-Cell Division (RND) TCDB:2.A.60.1.5
   S-Glutathionyl-Ethacrynic-Acid [cytoplasm] + Bicarbonate [cytoplasm] + Prostaglandin F2Alpha [extracellular] -> S-Glutathionyl-Ethacrynic-Acid [extracellular] + Bicarbonate [extracellular] + Prostaglandin F2Alpha [cytoplasm]
   Genes: SLCO1B1

1297. Resistance-Nodulation-Cell Division (RND) TCDB:2.A.60.1.5
   S-Glutathionyl-Ethacrynic-Acid [cytoplasm] + Prostaglandin-F2Beta [extracellular] + Bicarbonate [cytoplasm] -> S-Glutathionyl-Ethacrynic-Acid [extracellular] + Prostaglandin-F2Beta [cytoplasm] + Bicarbonate [extracellular]
   Genes: SLCO1B1

1298. Resistance-Nodulation-Cell Division (RND) TCDB:2.A.60.1.5
   S-Glutathionyl-Ethacrynic-Acid [cytoplasm] + Prostaglandin-G2 [extracellular] + Bicarbonate [cytoplasm] -> S-Glutathionyl-Ethacrynic-Acid [extracellular] + Prostaglandin-G2 [cytoplasm] + Bicarbonate [extracellular]
   Genes: SLCO1B1

1299. Resistance-Nodulation-Cell Division (RND) TCDB:2.A.60.1.5
   S-Glutathionyl-Ethacrynic-Acid [cytoplasm] + Bicarbonate [cytoplasm] + Prostaglandin H2 [extracellular] -> S-Glutathionyl-Ethacrynic-Acid [extracellular] + Bicarbonate [extracellular] + Prostaglandin H2 [cytoplasm]
   Genes: SLCO1B1

1300. Resistance-Nodulation-Cell Division (RND) TCDB:2.A.60.1.5
   S-Glutathionyl-Ethacrynic-Acid [cytoplasm] + Bicarbonate [cytoplasm] + Prostaglandin I2 [extracellular] -> S-Glutathionyl-Ethacrynic-Acid [extracellular] + Bicarbonate [extracellular] + Prostaglandin I2 [cytoplasm]
   Genes: SLCO1B1

1301. Resistance-Nodulation-Cell Division (RND) TCDB:2.A.60.1.5
   Glutathionyl-Leuc4 [cytoplasm] + Mono(Glucosyluronic Acid)Bilirubin [extracellular] + Bicarbonate [cytoplasm] -> Glutathionyl-Leuc4 [extracellular] + Mono(Glucosyluronic Acid)Bilirubin [cytoplasm] + Bicarbonate [extracellular]
   Genes: SLCO1B1

1302. Resistance-Nodulation-Cell Division (RND) TCDB:2.A.60.1.14
   3,3',5'-Triiodothyronine [extracellular] + Glutathionyl-Leuc4 [cytoplasm] + Bicarbonate [cytoplasm] -> 3,3',5'-Triiodothyronine [cytoplasm] + Glutathionyl-Leuc4 [extracellular] + Bicarbonate [extracellular]
   Genes: SLCO1A2

1303. Resistance-Nodulation-Cell Division (RND) TCDB:2.A.60.1.5
   Glutathionyl-Leuc4 [cytoplasm] + Bicarbonate [cytoplasm] + Leukotriene C4 [extracellular] -> Glutathionyl-Leuc4 [extracellular] + Bicarbonate [extracellular] + Leukotriene C4 [cytoplasm]
   Genes: SLCO1B1

1304. Resistance-Nodulation-Cell Division (RND) TCDB:2.A.60.1.5
   Glutathionyl-Leuc4 [cytoplasm] + Bis(Beta-Glucosyluronate)Bilirubin [extracellular] + Bicarbonate [cytoplasm] -> Glutathionyl-Leuc4 [extracellular] + Bis(Beta-Glucosyluronate)Bilirubin [cytoplasm] + Bicarbonate [extracellular]
   Genes: SLCO1B1

1305. Resistance-Nodulation-Cell Division (RND) TCDB:2.A.60.1.5
   Glutathionyl-Leuc4 [cytoplasm] + Bicarbonate [cytoplasm] + Leukotriene D4 [extracellular] -> Glutathionyl-Leuc4 [extracellular] + Bicarbonate [extracellular] + Leukotriene D4 [cytoplasm]
   Genes: SLCO1B1

1306. Resistance-Nodulation-Cell Division (RND) TCDB:2.A.60.1.5
   9S,11,15S-Trihydroxy-Thromboxa-5Z,13E-Dien-1-Oic Acid [extracellular] + Glutathionyl-Leuc4 [cytoplasm] + Bicarbonate [cytoplasm] -> 9S,11,15S-Trihydroxy-Thromboxa-5Z,13E-Dien-1-Oic Acid [cytoplasm] + Glutathionyl-Leuc4 [extracellular] + Bicarbonate [extracellular]
   Genes: SLCO1B1

1307. Resistance-Nodulation-Cell Division (RND) TCDB:2.A.60.1.5
   Glutathionyl-Leuc4 [cytoplasm] + Bicarbonate [cytoplasm] + Leukotriene A4 [extracellular] -> Glutathionyl-Leuc4 [extracellular] + Bicarbonate [extracellular] + Leukotriene A4 [cytoplasm]
   Genes: SLCO1B1

1308. Resistance-Nodulation-Cell Division (RND) TCDB:2.A.60.1.5
   Glutathionyl-Leuc4 [cytoplasm] + Bicarbonate [cytoplasm] + Leukotriene B4 [extracellular] -> Glutathionyl-Leuc4 [extracellular] + Bicarbonate [extracellular] + Leukotriene B4 [cytoplasm]
   Genes: SLCO1B1

1309. Resistance-Nodulation-Cell Division (RND) TCDB:2.A.60.1.5
   Glutathionyl-Leuc4 [cytoplasm] + Bicarbonate [cytoplasm] + Leukotriene E4 [extracellular] -> Glutathionyl-Leuc4 [extracellular] + Bicarbonate [extracellular] + Leukotriene E4 [cytoplasm]
   Genes: SLCO1B1

1310. Resistance-Nodulation-Cell Division (RND) TCDB:2.A.60.1.5
   Glutathionyl-Leuc4 [cytoplasm] + Bicarbonate [cytoplasm] + Leukotriene F4 [extracellular] -> Glutathionyl-Leuc4 [extracellular] + Bicarbonate [extracellular] + Leukotriene F4 [cytoplasm]
   Genes: SLCO1B1

1311. Resistance-Nodulation-Cell Division (RND) TCDB:2.A.60.1.5
   Glutathionyl-Leuc4 [cytoplasm] + Prostaglandin-A1 [extracellular] + Bicarbonate [cytoplasm] -> Glutathionyl-Leuc4 [extracellular] + Prostaglandin-A1 [cytoplasm] + Bicarbonate [extracellular]
   Genes: SLCO1B1

1312. Resistance-Nodulation-Cell Division (RND) TCDB:2.A.60.1.5
   Glutathionyl-Leuc4 [cytoplasm] + Prostaglandin-B1 [extracellular] + Bicarbonate [cytoplasm] -> Glutathionyl-Leuc4 [extracellular] + Prostaglandin-B1 [cytoplasm] + Bicarbonate [extracellular]
   Genes: SLCO1B1

1313. Resistance-Nodulation-Cell Division (RND) TCDB:2.A.60.1.5
   Glutathionyl-Leuc4 [cytoplasm] + Prostaglandin-B2 [extracellular] + Bicarbonate [cytoplasm] -> Glutathionyl-Leuc4 [extracellular] + Prostaglandin-B2 [cytoplasm] + Bicarbonate [extracellular]
   Genes: SLCO1B1

1314. Resistance-Nodulation-Cell Division (RND) TCDB:2.A.60.1.5
   Glutathionyl-Leuc4 [cytoplasm] + Prostaglandin-C1 [extracellular] + Bicarbonate [cytoplasm] -> Glutathionyl-Leuc4 [extracellular] + Prostaglandin-C1 [cytoplasm] + Bicarbonate [extracellular]
   Genes: SLCO1B1

1315. Resistance-Nodulation-Cell Division (RND) TCDB:2.A.60.1.5
   Glutathionyl-Leuc4 [cytoplasm] + Prostaglandin-C2 [extracellular] + Bicarbonate [cytoplasm] -> Glutathionyl-Leuc4 [extracellular] + Prostaglandin-C2 [cytoplasm] + Bicarbonate [extracellular]
   Genes: SLCO1B1

1316. Resistance-Nodulation-Cell Division (RND) TCDB:2.A.60.1.5
   Glutathionyl-Leuc4 [cytoplasm] + Prostaglandin-D1 [extracellular] + Bicarbonate [cytoplasm] -> Glutathionyl-Leuc4 [extracellular] + Prostaglandin-D1 [cytoplasm] + Bicarbonate [extracellular]
   Genes: SLCO1B1

1317. Resistance-Nodulation-Cell Division (RND) TCDB:2.A.60.1.5
   Glutathionyl-Leuc4 [cytoplasm] + Bicarbonate [cytoplasm] + Prostaglandin D2 [extracellular] -> Glutathionyl-Leuc4 [extracellular] + Bicarbonate [extracellular] + Prostaglandin D2 [cytoplasm]
   Genes: SLCO1B1

1318. Resistance-Nodulation-Cell Division (RND) TCDB:2.A.60.1.5
   Glutathionyl-Leuc4 [cytoplasm] + Prostaglandin-D3 [extracellular] + Bicarbonate [cytoplasm] -> Glutathionyl-Leuc4 [extracellular] + Prostaglandin-D3 [cytoplasm] + Bicarbonate [extracellular]
   Genes: SLCO1B1

1319. Resistance-Nodulation-Cell Division (RND) TCDB:2.A.60.1.5
   Glutathionyl-Leuc4 [cytoplasm] + Prostaglandin-F1Alpha [extracellular] + Bicarbonate [cytoplasm] -> Glutathionyl-Leuc4 [extracellular] + Prostaglandin-F1Alpha [cytoplasm] + Bicarbonate [extracellular]
   Genes: SLCO1B1

1320. Resistance-Nodulation-Cell Division (RND) TCDB:2.A.60.1.5
   Glutathionyl-Leuc4 [cytoplasm] + Bicarbonate [cytoplasm] + Prostaglandin F2Alpha [extracellular] -> Glutathionyl-Leuc4 [extracellular] + Bicarbonate [extracellular] + Prostaglandin F2Alpha [cytoplasm]
   Genes: SLCO1B1

1321. Resistance-Nodulation-Cell Division (RND) TCDB:2.A.60.1.5
   Glutathionyl-Leuc4 [cytoplasm] + Prostaglandin-F2Beta [extracellular] + Bicarbonate [cytoplasm] -> Glutathionyl-Leuc4 [extracellular] + Prostaglandin-F2Beta [cytoplasm] + Bicarbonate [extracellular]
   Genes: SLCO1B1

1322. Resistance-Nodulation-Cell Division (RND) TCDB:2.A.60.1.5
   Glutathionyl-Leuc4 [cytoplasm] + Prostaglandin-G2 [extracellular] + Bicarbonate [cytoplasm] -> Glutathionyl-Leuc4 [extracellular] + Prostaglandin-G2 [cytoplasm] + Bicarbonate [extracellular]
   Genes: SLCO1B1

1323. Resistance-Nodulation-Cell Division (RND) TCDB:2.A.60.1.5
   Glutathionyl-Leuc4 [cytoplasm] + Bicarbonate [cytoplasm] + Prostaglandin H2 [extracellular] -> Glutathionyl-Leuc4 [extracellular] + Bicarbonate [extracellular] + Prostaglandin H2 [cytoplasm]
   Genes: SLCO1B1

1324. Resistance-Nodulation-Cell Division (RND) TCDB:2.A.60.1.5
   Glutathionyl-Leuc4 [cytoplasm] + Bicarbonate [cytoplasm] + Prostaglandin I2 [extracellular] -> Glutathionyl-Leuc4 [extracellular] + Bicarbonate [extracellular] + Prostaglandin I2 [cytoplasm]
   Genes: SLCO1B1

1325. PTCRTD
   Putrescine [extracellular] <-> Putrescine [cytoplasm]
   Note: putriscine uptake by the cells via passive diffusion, reported to be more rapid at the basolateral side.

1326. Transport of Kynurenic Acid
   Kynurenic Acid [extracellular] <-> Kynurenic Acid [cytoplasm]

1327. 2-Hydroxyphenylacetate Proton Symport, Cytosol, EC 3.6.3.44
   2-Hydroxyphenylacetate [cytoplasm] + H+ [cytoplasm] <-> 2-Hydroxyphenylacetate [extracellular] + H+ [extracellular]
   Genes: SLC16A1
   Note: Proton symport by monocarboxylic acid transporter (MCT1). Also known as SLC16A1. (Entrez Gene ID: 6566)

1328. Transport of 2-Methyl-3-Hydroxy-Butyrate, Extracellular
   2-Methyl-3-Hydroxy-Butyrate [cytoplasm] -> 2-Methyl-3-Hydroxy-Butyrate [extracellular]
   Note: no evidence found for such a reaction, difussion is assumed, as detected in urine (HMDB00354).

1329. Transport of 2-Methyl-3-Hydroxy-Valerate
   2-Methyl-3-Hydroxy-Valerate [cytoplasm] -> 2-Methyl-3-Hydroxy-Valerate [extracellular]
   Note: no evidence found for such a reaction, difussion is assumed, as detected in urine (HMDB29166).

1330. 2-methylcitrate transport via diffusion
   2-Methylcitrate [cytoplasm] <-> 2-Methylcitrate [extracellular]

1331. Transport by Monocarboxylate Transporter-2 into Extracellular Space
   2-Oxobutanoate [extracellular] + H+ [extracellular] <-> 2-Oxobutanoate [cytoplasm] + H+ [cytoplasm]
   Genes: SLC16A7
   Note: Proton-coupled monocarboxylate transporter. Catalyzes the rapid transport across the plasma membrane of many monocarboxylates such as lactate, pyruvate, branched-chain oxo acids derived from leucine, valine and isoleucine, and the ketone bodies acetoacetate, beta-hydroxybutyrate and acetate.

1332. Transport of 2-Phospho-D-Glycerate
   2-Phospho-D-Glycerate [extracellular] <-> 2-Phospho-D-Glycerate [cytoplasm]

1333. 3, 4-Dihydroxymandelate Transport, Cytosol
   3,4-Dihydroxymandelate [cytoplasm] <-> 3,4-Dihydroxymandelate [extracellular]
   Genes: SLC22A8 or SLC22A6
   Note: Greater uptake with OAT3 compared to OAT1. Also knnown as OAT3 (SLC22A8) and OAT1 (SLC22A6).

1334. 3,4-Dihydroxyphenylethyleneglycol transport (diffusion)
   3,4-Dihydroxyphenylethyleneglycol [cytoplasm] <-> 3,4-Dihydroxyphenylethyleneglycol [extracellular]

1335. Transport of 3, 4-Dihydroxyphenylethanol via Passive Diffusion
   3,4-Dihydroxyphenylethanol [extracellular] <-> 3,4-Dihydroxyphenylethanol [cytoplasm]

1336. (3, 4-Dihydroxyphenyl)Acetate (Dopac) Transport, Cytosol
   (3,4-Dihydroxyphenyl)Acetate [cytoplasm] <-> (3,4-Dihydroxyphenyl)Acetate [extracellular]
   Genes: SLC22A8 or SLC22A6
   Note: Greater uptake with OAT3 compared to OAT1. Also knnown as OAT3 (SLC22A8) and OAT1 (SLC22A6).

1337. Transport of 3- (4-Hydroxyphenyl)Lactate
   3-(4-Hydroxyphenyl)Lactate [cytoplasm] + H+ [cytoplasm] <-> 3-(4-Hydroxyphenyl)Lactate [extracellular] + H+ [extracellular]
   Note: similar transportmechanism as pyruvate is assumed. No evidence for such reaction

1338. Transport of 3-(4-hydroxyphenyl)pyruvate
   3-(4-Hydroxyphenyl)Pyruvate [extracellular] <-> 3-(4-Hydroxyphenyl)Pyruvate [cytoplasm]

1339. Transport of 3, 5-Diiodo-L-Tyrosine
   3,5-Diiodo-L-Tyrosine [cytoplasm] + Sodium [extracellular] <-> 3,5-Diiodo-L-Tyrosine [extracellular] + Sodium [cytoplasm]
   Note: Exogenous free iodotyrosine inhibits iodide transport through the sequential intracellular events. Our findings suggest that iodotyrosine regulates iodide transport through the following sequential intracellular events: TSH-dependent iodotyrosine transport into the thyroid cell

1340. Transport of 3-Hydroxyanthranilate
   3-Hydroxyanthranilate [extracellular] <-> 3-Hydroxyanthranilate [cytoplasm]

1341. Transport of 3-Hydroxy-3-Methyl-Glutarate
   3-Hydroxy-3-Methyl-Glutarate [cytoplasm] -> 3-Hydroxy-3-Methyl-Glutarate [extracellular]
   Note: no evidence found for such a reaction, difussion is assumed, as detected in urine and saliva (HMDB00355).

1342. Transport of 3-Hydroxy-Adipate, Extracellular
   3-Hydroxy-Adipate [cytoplasm] -> 3-Hydroxy-Adipate [extracellular]
   Note: no evidence found for such reaction, but detected in blood and urine (HMDB00345)

1343. Transport of 3-Hydroxy-Isovalerate, Extracellular
   3-Hydroxyisovaleric Acid [cytoplasm] -> 3-Hydroxyisovaleric Acid [extracellular]
   Note: no evidence found for such reaction, but detected in blood, urine, feces, and csf (HMDB00754)

1344. Transport of 3-Hydroxy-2-Methylpropanoate, Diffusion
   3-Hydroxy-2-Methylpropanoate [cytoplasm] <-> 3-Hydroxy-2-Methylpropanoate [extracellular]
   Note: no evidence for such reaction,diffusion is assumed.

1345. Transport of 3- (3-Hydroxy-Phenyl)Propionate Hydroxy Derivative Glucuronide into Urine
   3-(3-Hydroxy-Phenyl)Propionate Hydroxy Derivative Glucuronide [cytoplasm] <-> 3-(3-Hydroxy-Phenyl)Propionate Hydroxy Derivative Glucuronide [extracellular]
   Note: Glucuronide and sulphate conjugates of these methyl esters are major urinary

1346. Transpot of 3-Hydroxypropionate
   3-Hydroxypropionate [cytoplasm] <-> 3-Hydroxypropionate [extracellular]
   Note: no evidence for such reaction,diffusion is assumed.

1347. Transport of 3-Iodo-L-Tyrosine
   3-Iodo-L-Tyrosine [cytoplasm] + Sodium [extracellular] <-> 3-Iodo-L-Tyrosine [extracellular] + Sodium [cytoplasm]
   Note: Exogenous free iodotyrosine inhibits iodide transport through the sequential intracellular events. Our findings suggest that iodotyrosine regulates iodide transport through the following sequential intracellular events: TSH-dependent iodotyrosine transport into the thyroid cell

1348. Transport of 3-Methyl-Glutaconate, Extracellular
   3-Methyl-Glutaconate [cytoplasm] -> 3-Methyl-Glutaconate [extracellular]
   Note: no evidence found for such a reaction, difussion is assumed, as detected in urine (HMDB00522).

1349. Transport of 3-Methyl-Glutarate
   3-Methyl-Glutarate [cytoplasm] -> 3-Methyl-Glutarate [extracellular]
   Note: no evidence found for such a reaction, difussion is assumed, as detected in blood and urine (HMDB00752).

1350. 3MLDA extracellular transport via diffusion
   3-Methylimidazoleacetic Acid [cytoplasm] <-> 3-Methylimidazoleacetic Acid [extracellular]

1351. Transport of 3-methyl-2-oxobutanoate
   3-Methyl-2-Oxobutanoate [extracellular] <-> 3-Methyl-2-Oxobutanoate [cytoplasm]

1352. 3MOPte
   3-Methyl-2-Oxopentanoate [extracellular] <-> 3-Methyl-2-Oxopentanoate [cytoplasm]

1353. Transport 3-Methoxy-4-Hydroxymandelate, Extracellular
   3-Methoxy-4-Hydroxymandelate [cytoplasm] -> 3-Methoxy-4-Hydroxymandelate [extracellular]
   Note: Vanillylmandelic acid is instead formed in the liver by oxidation of 3-methoxy-4-hydroxyphenylglycol catalyzed by alcohol and aldehyde dehydrogenases. Compared to intraneuronal deamination, extraneuronal O-methylation of norepinephrine and epinephrine to metanephrines represent minor pathways of metabolism. The single largest source of metanephrines is the adrenal medulla. Similarly, pheochromocytoma tumor cells produce large amounts of metanephrines from catecholamines leaking from stores. Thus, these metabolites are particularly useful for detecting pheochromocytomas. The large contribution 

1354. 3-Methoxytyramine secretion via secretory vesicle (ATP driven)
   3 3-Methoxytyramine [cytoplasm] + 2 ATP [cytoplasm] + 2 H2O [cytoplasm] -> 3 3-Methoxytyramine [extracellular] + 2 ADP [cytoplasm] + 2 H+ [cytoplasm] + 2 Orthophosphate [cytoplasm]
   Note: taken from RBC model

1355. Transport of 3-Methoxytyramine, Diffusion
   3-Methoxytyramine [cytoplasm] <-> 3-Methoxytyramine [extracellular]
   Note: no evidence for such reaction,diffusion is assumed.

1356. Secretion of 3-Methyl-Thio-Propionate
   3-Methyl-Thio-Propionate [cytoplasm] -> 3-Methyl-Thio-Propionate [extracellular]
   Note: the evidence indicates that only vline, isoleucine, aspartate, and methionine are catabolized by skeletal muscle to provide carbon precursors for glutamate/glutamine and alanine. Knowledge of methionine metabolism in muscle is rather scanty. However, there is rather strong evidence that methionine is metabolied at least in part by a pathway independent of S-adenosylmethionine. This pathway involves first a transamination catalysed by the branched-chain amino acid amino transferases followed by oxidative decarboxylation by the branched-chain alpha-oxo-acid dehydrogenase. the reaminder of this p

1357. Transport of 3-Hydroxy-Glutarate, Extracellular
   3-Hydroxy-Glutarate [cytoplasm] -> 3-Hydroxy-Glutarate [extracellular]
   Note: no evidence found for such reaction, but detected in urine (HMDB00428)

1358. Transport of 3-Hydroxy-Sebacic Acid, Extracellular
   3-Hydroxy-Sebacic Acid [cytoplasm] -> 3-Hydroxy-Sebacic Acid [extracellular]
   Note: no evidence found for such reaction, but detected in blood and urine (HMDB00350)

1359. Transport of 3-Hydoxy-Suberic Acid, Extracellular
   3-Hydoxy-Suberic Acid [cytoplasm] -> 3-Hydoxy-Suberic Acid [extracellular]
   Note: no evidence found for such reaction, but detected in blood and urine (HMDB00325)

1360. Transport of 3-Phospho-D-Glycerate
   3-Phospho-D-Glycerate [extracellular] <-> 3-Phospho-D-Glycerate [cytoplasm]

1361. Transport of 3-Ureidoisobutyrate, Diffusion
   3-Ureidoisobutyrate [cytoplasm] <-> 3-Ureidoisobutyrate [extracellular]
   Note: no evidence for such reaction,diffusion is assumed.

1362. Diffusion of 4-Acetamidobutanoate
   4-Acetamidobutanoate [extracellular] <-> 4-Acetamidobutanoate [cytoplasm]
   Note: no evidence for such reaction, diffusion assumed.

1363. Transport of 4-S-Glutathionyl-5, 6-Dihydroxyindoline
   4-S-Glutathionyl-5,6-Dihydroxyindoline [cytoplasm] + ATP [cytoplasm] + H2O [cytoplasm] -> 4-S-Glutathionyl-5,6-Dihydroxyindoline [extracellular] + ADP [cytoplasm] + H+ [cytoplasm] + Orthophosphate [cytoplasm]
   Note: This is the final product for elimination

1364. Transport of 4-Hydroxybenzoate, Extracellular Space
   4-Hydroxybenzoate [cytoplasm] -> 4-Hydroxybenzoate [extracellular]
   Note: No evidence found for such reaction, so diffusion assumed.

1365. Xenobiotic transport
   4-Hydroxy Debrisoquine [extracellular] <-> 4-Hydroxy Debrisoquine [cytoplasm]
   Note: unknown mechanism, related cyp P450 metabolism reactions NJ

1366. Transport of 4-methyl-2-oxopentanoate
   4-Methyl-2-Oxopentanoate [extracellular] <-> 4-Methyl-2-Oxopentanoate [cytoplasm]

1367. 4-methylpentanal transport
   4-Methylpentanal [cytoplasm] <-> 4-Methylpentanal [extracellular]

1368. Xenobiotic transport
   4-Hydroxy Tolbutamide [extracellular] <-> 4-Hydroxy Tolbutamide [cytoplasm]
   Note: unknown mechanism, related cyp P450 metabolism reactions NJ

1369. Xenobiotic transport
   4-Nitrophenyl Sulfate [extracellular] <-> 4-Nitrophenyl Sulfate [cytoplasm]
   Note: unknown mechanism, related cyp P450 metabolism reactions NJ. Biochemical, Rat

1370. Xenobiotic transport
   4-Nitrophenolate [extracellular] <-> 4-Nitrophenolate [cytoplasm]
   Note: unknown mechanism, related cyp P450 metabolism reactions NJ. Physiological, Rat

1371. Transport of 4-Hydroxy-Butyrate, Extracellular
   4-Hydroxy-Butyrate [cytoplasm] -> 4-Hydroxy-Butyrate [extracellular]
   Note: no evidence found for such reaction, but detected in urine (HMDB00710)

1372. 4-Pyridoxal secretion
   4-Pyridoxate [cytoplasm] + ATP [cytoplasm] + H2O [cytoplasm] -> 4-Pyridoxate [extracellular] + ADP [cytoplasm] + H+ [cytoplasm] + Orthophosphate [cytoplasm]
   Note: IT Reaction correct??? (active transport)

1373. Transport of 4- (Trimethylammonio)Butanoate, Sodium Symport
   4-(Trimethylammonio)Butanoate [cytoplasm] + Sodium [cytoplasm] <-> 4-(Trimethylammonio)Butanoate [extracellular] + Sodium [extracellular]
   Note: no evidence for such reaction, transport mechanism similar to L-carnitine is assumed.

1374. Transport of 4- (Trimethylammonio)Butanoate, Proton Symport
   4-(Trimethylammonio)Butanoate [cytoplasm] + H+ [cytoplasm] <-> 4-(Trimethylammonio)Butanoate [extracellular] + H+ [extracellular]
   Note: no evidence for such reaction, transport mechanism similar to L-carnitine is assumed.

1375. Transport of 5, 6-Dihydrothymine, Sodium Symport
   5,6-Dihydrothymine [cytoplasm] + Sodium [cytoplasm] <-> 5,6-Dihydrothymine [extracellular] + Sodium [extracellular]
   Note: no evidence for such reaction, transport mechanism similar to thymine is assumed.

1376. Transport of 5, 6-Dihydrothymine, Diffusion
   5,6-Dihydrothymine [cytoplasm] <-> 5,6-Dihydrothymine [extracellular]
   Note: no evidence for such reaction,diffusion is assumed.

1377. Transport of 5, 6-Dihydrouracil, Sodium Symport
   5,6-Dihydrouracil [cytoplasm] + Sodium [cytoplasm] <-> 5,6-Dihydrouracil [extracellular] + Sodium [extracellular]

1378. Transport of 5, 6-Dihydrouracil, Diffusion
   5,6-Dihydrouracil [cytoplasm] <-> 5,6-Dihydrouracil [extracellular]

1379. Transport of 5-Amino-2-Oxopentanoic Acid, Extracellular
   5-Amino-2-Oxopentanoic Acid [cytoplasm] <-> 5-Amino-2-Oxopentanoic Acid [extracellular]
   Note: no evidence found for specific transporter

1380. Glucuronidated compound transport
   5Alpha-Dihydrotestosterone Glucuronide [cytoplasm] + ATP [cytoplasm] + H2O [cytoplasm] -> 5Alpha-Dihydrotestosterone Glucuronide [extracellular] + ADP [cytoplasm] + H+ [cytoplasm] + Orthophosphate [cytoplasm]
   Genes: ABCC1
   Note: presumed MDR transporter NJ. Physiological

1381. Sulfonated testosterone transport
   5Alpha-Dihydrotestosterone Sulfate [cytoplasm] <-> 5Alpha-Dihydrotestosterone Sulfate [extracellular]
   Note: unknown mechanism - presumed excretion of sulfonated testosterone NJ

1382. 5 alpha dihydrotesterone transport
   17Beta-Hydroxy-5Alpha-Androstan-3-One [extracellular] <-> 17Beta-Hydroxy-5Alpha-Androstan-3-One [cytoplasm]
   Evidence: PMID 12770731
   Note: specific mechanism not known, proton dependence for trans-mit transport has been suggested, however directionality and stoichiometry has not yet been elucidated. see PMID: 12770731 and others NJ

1383. Transport of 5-S-Cysteinyldopamine
   5-S-Cysteinyldopamine [cytoplasm] <-> 5-S-Cysteinyldopamine [extracellular]

1384. Transport of 5, 8, 11, 14, 17-Eicosapentenoic Acid, Extracellular Space
   5,8,11,14,17-Eicosapentenoic Acid [cytoplasm] + ATP [cytoplasm] + H2O [cytoplasm] -> 5,8,11,14,17-Eicosapentenoic Acid [extracellular] + ADP [cytoplasm] + H+ [cytoplasm] + Orthophosphate [cytoplasm]
   Note: ABC transport for very long chain fatty acids

1385. 5-formyltetrahydrofolate transport via anion exchange
   5-Formyltetrahydrofolate [extracellular] + H2O [cytoplasm] <-> 5-Formyltetrahydrofolate [cytoplasm] + H2O [extracellular]
   Genes: SLC19A1

1386. Transport of 5-Guanidino-2-Oxopentanoic Acid, Extracellular
   5-Guanidino-2-Oxopentanoic Acid [cytoplasm] <-> 5-Guanidino-2-Oxopentanoic Acid [extracellular]
   Note: No evidence found for such reaction, so diffusion assumed.

1387. Xenobiotic transport
   5-Hydroxy Omeprazole [extracellular] <-> 5-Hydroxy Omeprazole [cytoplasm]
   Note: unknown mechanism, related cyp P450 metabolism reactions NJ

1388. Transport of 5(S)-HPETE, Active Transport, EC 3.1.1.4
   5(S)-Hydroperoxyeicosatetraenoic Acid [cytoplasm] + ATP [cytoplasm] + H2O [cytoplasm] -> 5(S)-Hydroperoxyeicosatetraenoic Acid [extracellular] + ADP [cytoplasm] + H+ [cytoplasm] + Orthophosphate [cytoplasm]
   Note: Energy required for efflux of long chain fatty acids. We surmised that E. coli already possesses the ability to secrete FFA via native drug efflux pumps or other transport machinery and sought to identify the genes responsible in this study such that they could be overexpressed to allow improved production of FFA.

1389. Transport of 5(S)-HPETE, Diffusion
   5(S)-Hydroperoxyeicosatetraenoic Acid [cytoplasm] <-> 5(S)-Hydroperoxyeicosatetraenoic Acid [extracellular]
   Note: no evidence for such reaction,diffusion is assumed.

1390. 5-hydroxy-L-tryptophan secretion via secretory vesicle (ATP driven), EC 1.13.11.52
   5-Hydroxy-L-Tryptophan [cytoplasm] + ATP [cytoplasm] + H2O [cytoplasm] -> 5-Hydroxy-L-Tryptophan [extracellular] + ADP [cytoplasm] + H+ [cytoplasm] + Orthophosphate [cytoplasm]
   Genes: SLC18A1 or SLC18A2
   Note: SAB This reaction represents the ATP driven secretion of 5htrp from the cell.  It leaves out the vesicle because that is not a compartment.  ATP:H ratio is assumed as 1:3 for vacuolar ATPase and substrate:h ratio is 1:2.  This gives a 3:2 ratio for substrate:ATP

1391. Transport of 5-S-methyl-5-thioadenosine
   5-Methylthioadenosine [extracellular] <-> 5-Methylthioadenosine [cytoplasm]

1392. Transport of 5-Hydroxy-Hexanoate, Extracellular
   5-Hydroxyhexanoic Acid [cytoplasm] -> 5-Hydroxyhexanoic Acid [extracellular]
   Note: no evidence found for such reaction, but detected in blood, feces, and urine (HMDB00525)

1393. Transport of 5-oxoprolinate
   5-Oxoprolinate [extracellular] + 2 Sodium [extracellular] <-> 5-Oxoprolinate [cytoplasm] + 2 Sodium [cytoplasm]

1394. 6-Hydroxymelatonin Diffusion, Cytosol
   6-Hydroxymelatonin [cytoplasm] -> 6-Hydroxymelatonin [extracellular]
   Note: Alliphatic metabolite, like melatonin, which facilitates passive diffusion across cell membranes. Melatonin derivative and synthsied by the pineal gland and released through passive diffusion.

1395. Hydroxylated testosterone transport
   6-Beta-Hydroxy Testosterone [cytoplasm] <-> 6-Beta-Hydroxy Testosterone [extracellular]
   Note: unknown mechanism, inactivated testosterone needs to be exported NJ

1396. Transport of Cholesta-5, 7-Dien-3Beta-Ol, Active Transport, EC 3.1.1.4
   Cholesta-5,7-Dien-3Beta-Ol [cytoplasm] + ATP [cytoplasm] + H2O [cytoplasm] -> Cholesta-5,7-Dien-3Beta-Ol [extracellular] + ADP [cytoplasm] + H+ [cytoplasm] + Orthophosphate [cytoplasm]
   Note: no evidence for such reaction, transport mechanism similar to cholesterol is assumed.

1397. Transport of Cholesta-5, 7-Dien-3Beta-Ol, Diffusion
   Cholesta-5,7-Dien-3Beta-Ol [cytoplasm] <-> Cholesta-5,7-Dien-3Beta-Ol [extracellular]
   Note: no evidence for such reaction,diffusion is assumed.

1398. Transport of 7-Ketolithocholate, Active Transport
   7-Ketolithocholate [cytoplasm] + ATP [cytoplasm] + H2O [cytoplasm] -> 7-Ketolithocholate [extracellular] + ADP [cytoplasm] + H+ [cytoplasm] + Orthophosphate [cytoplasm]
   Genes: ABCB11 or ABCC3 or ABCC11

1399. Transport of 7-Ketolithocholate, Sodium Symport
   7-Ketolithocholate [cytoplasm] + Sodium [cytoplasm] <-> 7-Ketolithocholate [extracellular] + Sodium [extracellular]
   Genes: SLC10A1

1400. Transport of 7-Hydroxy-Octanoate, Extracellular
   7-Hydroxy-Octanoate [cytoplasm] -> 7-Hydroxy-Octanoate [extracellular]
   Note: no evidence found for such reaction, but detected in urine (HMDB00486)

1401. Assumed Passive Diffusion into Extracellular Space
   Ammonioacetone [extracellular] <-> Ammonioacetone [cytoplasm]
   Note: no evidence found for specific transporter

1402. D-Arabitol Transport via Diffusion
   D-Arabitol [extracellular] <-> D-Arabitol [cytoplasm]
   Note: pentose sugar, same as ribose

1403. ABT_Dt2
   D-Arabitol [extracellular] + H+ [extracellular] <-> D-Arabitol [cytoplasm] + H+ [cytoplasm]
   Note: pentose sugar, same as ribose

1404. ABTti
   L-Arabinitol [cytoplasm] -> L-Arabinitol [extracellular]

1405. Acetaldehyde reversible transport
   Acetaldehyde [extracellular] <-> Acetaldehyde [cytoplasm]

1406. Acetyl-coa transport
   Acetyl Coenzyme A [cytoplasm] <-> Acetyl Coenzyme A [Golgi]
   Genes: SLC33A1
   Evidence: PMID 12739170
   Note: transport between cytosol and Golgi/ER presumed presumed facilitated transport, but unknown co-substrates, see PMID: 12739170, Hirabayashi et al NJ

1407. Acetone transport via proton symport
   Acetone [extracellular] + H+ [extracellular] <-> Acetone [cytoplasm] + H+ [cytoplasm]
   Genes: SLC16A1 or SLC16A3 or SLC16A7

1408. Blood group intracellular transport
   Type Iiia Glycolipid [extracellular] <-> Type Iiia Glycolipid [cytoplasm]
   Note: unknown mechanism, however these blood groups need to make it to the extracellular surface of cells NJ

1409. Blood group intracellular transport
   Type Iiiab [extracellular] <-> Type Iiiab [cytoplasm]
   Note: unknown mechanism, however these blood groups need to make it to the extracellular surface of cells NJ

1410. N-Acetylgalactosamine Export
   N-Acetyl-D-Galactosamine [cytoplasm] -> N-Acetyl-D-Galactosamine [extracellular]
   Note: Systematic prediction of health-relevant human-microbial co-metabolism through a computational framework

1411. Transport of N-Acetyl-L-Glutamate, Diffusion
   N-Acetyl-L-Glutamate [cytoplasm] <-> N-Acetyl-L-Glutamate [extracellular]
   Note: no evidence for such reaction,diffusion is assumed.

1412. Extracellular Transport of Acetyl-Glycine
   Acetyl-Glycine [cytoplasm] <-> Acetyl-Glycine [extracellular]
   Note: diffusion of acetylglycine for secretion into blood

1413. Transport of Acetyl Homoserine, Extracellular
   Acetylhomoserine [cytoplasm] <-> Acetylhomoserine [extracellular]
   Note: no evidence for such reaction, diffusion is assumed.

1414. Transport of Acetyl Isoleucine, Extracellular
   Acetyl Isoleucine (Chemspider Id: 9964364) [cytoplasm] <-> Acetyl Isoleucine (Chemspider Id: 9964364) [extracellular]
   Note: no evidence for such reaction, diffusion is assumed.

1415. Transport of Acetyl Leucine, Extracellular
   N-Acetylleucine [cytoplasm] <-> N-Acetylleucine [extracellular]
   Note: no evidence for such reaction, diffusion is assumed.

1416. Intracellular Transport of Acetyl-Lysine
   Acetyl-L-Lysine [mitochondrion] <-> Acetyl-L-Lysine [cytoplasm]
   Note: no evidence for such reaction,diffusion is assumed.

1417. Transport of Acetyl-Lysine, Extracellular
   Acetyl-L-Lysine [cytoplasm] <-> Acetyl-L-Lysine [extracellular]
   Note: no evidence for such reaction,diffusion is assumed.

1418. ACN13ACNGALGBSIDEte
   Sialyl-(1,3)-Sialyl-(2,6)-Galactosylgloboside [cytoplasm] <-> Sialyl-(1,3)-Sialyl-(2,6)-Galactosylgloboside [extracellular]
   Evidence: PMID 8206147
   Note: unknown mechanism for transport - intracellular transport occurs, most details are unknown - see for example Varki glycobiology text or numerous reviews (PMID: 8206147) - extracellular transport is also made available since metabolites can get to outer plasma membrane NJ

1419. ACN23ACNGALGBSIDEte
   Salyl-(2,3)-Sialyl-(2,6)-Galactosylgloboside [cytoplasm] <-> Salyl-(2,3)-Sialyl-(2,6)-Galactosylgloboside [extracellular]
   Evidence: PMID 8206147
   Note: unknown mechanism for transport - intracellular transport occurs, most details are unknown - see for example Varki glycobiology text or numerous reviews (PMID: 8206147) - extracellular transport is also made available since metabolites can get to outer plasma membrane NJ

1420. Blood group intracellular transport
   3',8'-LD1 [extracellular] <-> 3',8'-LD1 [cytoplasm]
   Note: unknown mechanism, however these blood groups need to make it to the extracellular surface of cells NJ

1421. ACNACNGALGBSIDEte
   Disialyl-Galactosylgloboside [cytoplasm] <-> Disialyl-Galactosylgloboside [extracellular]
   Evidence: PMID 8206147
   Note: unknown mechanism for transport - intracellular transport occurs, most details are unknown - see for example Varki glycobiology text or numerous reviews (PMID: 8206147) - extracellular transport is also made available since metabolites can get to outer plasma membrane NJ

1422. Blood group intracellular transport
   Vi3Neuac-Nlc6Cer [extracellular] <-> Vi3Neuac-Nlc6Cer [cytoplasm]
   Note: unknown mechanism, however these blood groups need to make it to the extracellular surface of cells NJ

1423. Diffusion of N(2)-Acetyl-L-Ornithine
   N(2)-Acetyl-L-Ornithine [cytoplasm] <-> N(2)-Acetyl-L-Ornithine [extracellular]
   Note: no evidence for such reaction, diffusion assumed.

1424. Extracellular Transport of Acetyl-Threonine
   Acetyl-Threonine [cytoplasm] <-> Acetyl-Threonine [extracellular]
   Note: diffusion of acetyl-threonine for secretion into blood

1425. Secretion of N-Acetyl-Tyrosine
   N-Acetyl-Tyrosine [cytoplasm] -> N-Acetyl-Tyrosine [extracellular]
   Note: N-acetyl-tyrosine is a urinary biomarker for IEMs

1426. Adenine transport via diffusion
   Adenine [extracellular] <-> Adenine [cytoplasm]
   Genes: SLC29A2

1427. ADNCNT3tc
   Adenosine [extracellular] + H+ [extracellular] <-> Adenosine [cytoplasm] + H+ [cytoplasm]
   Genes: SLC28A3 or SLC29A4

1428. Adenosine facilated transport in cytosol
   Adenosine [extracellular] <-> Adenosine [cytoplasm]
   Genes: SLC29A2 or SLC29A1

1429. Adenosine transport (Na/Adn cotransport)
   Adenosine [extracellular] + Sodium [extracellular] -> Adenosine [cytoplasm] + Sodium [cytoplasm]
   Genes: SLC28A1 or SLC28A3 or SLC28A2

1430. ADNt5le
   Adenosine [extracellular] + 2 Sodium [extracellular] -> Adenosine [cytoplasm] + 2 Sodium [cytoplasm]
   Genes: SLC28A3

1431. Transport of Adipic Acid, Diffusion
   Adipic Acid [cytoplasm] <-> Adipic Acid [extracellular]
   Note: simple diffusion of fatty acids freely across membranes

1432. Secretion of 2-Hydroxyadipic Acid
   2-Hydroxyadipic Acid [cytoplasm] <-> 2-Hydroxyadipic Acid [extracellular]
   Note: no evidence for such reaction,diffusion is assumed.

1433. ADPribose transport
   Adenosine-5'-Diphosphate-Ribose [extracellular] -> Adenosine-5'-Diphosphate-Ribose [cytoplasm]
   Genes: CD38

1434. Xenobiotic transport
   Aflatoxin B1 [extracellular] <-> Aflatoxin B1 [cytoplasm]
   Note: unknown mechanism, related cyp P450 metabolism reactions NJ

1435. Transport of Agmatinium into Extracellular Space
   Agmatine [cytoplasm] <-> Agmatine [extracellular]
   Genes: SLC22A2
   Note: Moreover,  the  experiment  clearly  documents  that  ag-matine transport also works from inside to outside the cell. The  transport  mechanism  was  independent  of  Na+. However, from our point of view, the agmatinetransport  mechanism  in  rat  brain  may  well  correspond  toeither OCT2 or EMT. Thus, protonation of the amino group of agmatine dependsvery  much  on  pH.  For  example,  the  fraction  of  agmatinemolecules with a single positive charge will be 2.6% at pH 7.5and 21% at pH 8.5. If agmatine2was the substrate, thenuptake velocity should decline with increasing pH. However,the op

1436. Glucuronidated compound transport, EC 2.6.1.44
   3Alpha-Hydroxy-5Beta-Androstan-17-One 3-Glucosiduronic Acid [cytoplasm] + ATP [cytoplasm] + H2O [cytoplasm] -> ADP [cytoplasm] + 3Alpha-Hydroxy-5Beta-Androstan-17-One 3-Glucosiduronic Acid [extracellular] + H+ [cytoplasm] + Orthophosphate [cytoplasm]
   Genes: ABCC1
   Note: for MDR transport NJ